One subsystem of Faecalibacterium prausnitzii A2-165 (pvilaca/metabolicmodels), a genome-scale metabolic model of Faecalibacterium prausnitzii: 34 reactions.

1. Glycerophosphodiester phosphodiesterase (Glycerophosphocholine), EC 3.1.4.2, 3.1.4.46
   H2O + sn-Glycero-3-phosphocholine → H+ + Glycerol 3-phosphate + Choline  (cytosol)

2. glycerol-3-phosphate dehydrogenase (NADP), EC 1.1.1.94
   NADP+ + Glycerol 3-phosphate ⇌ H+ + Dihydroxyacetone phosphate + NADPH  (cytosol)

3. glycerol-3-phosphate acyltransferase (C12:0), EC 2.3.1.15
   Dodecanoyl-ACP (n-C12:0ACP) + Glycerol 3-phosphate → acyl carrier protein + 1-dodecanoyl-sn-glycerol 3-phosphate  (cytosol)

4. 1-tetradecanoyl-sn-glycerol 3-phosphate O-acyltransferase (n-C12:0), EC 2.3.1.51
   Dodecanoyl-ACP (n-C12:0ACP) + 1-dodecanoyl-sn-glycerol 3-phosphate → acyl carrier protein + 1,2-didodecanoyl-sn-glycerol 3-phosphate  (cytosol)

5. CDP-diacylglycerol synthetase (n-C12:0), EC 2.7.7.41
   H+ + CTP + 1,2-didodecanoyl-sn-glycerol 3-phosphate → Diphosphate + CDP-1,2-didodecanoylglycerol  (cytosol)

6. Phosphatidylglycerol synthase (n-C12:0), EC 2.7.8.5
   Glycerol 3-phosphate + CDP-1,2-didodecanoylglycerol → H+ + CMP + Phosphatidylglycerophosphate (didodecanoyl, n-C12:0)  (cytosol)

7. glycerol-3-phosphate acyltransferase (C14:0), EC 2.3.1.15
   Myristoyl-ACP (n-C14:0ACP) + Glycerol 3-phosphate → acyl carrier protein + 1-tetradecanoyl-sn-glycerol 3-phosphate  (cytosol)

8. 1-tetradecanoyl-sn-glycerol 3-phosphate O-acyltransferase (n-C14:0), EC 2.3.1.51
   Myristoyl-ACP (n-C14:0ACP) + 1-tetradecanoyl-sn-glycerol 3-phosphate → acyl carrier protein + 1,2-ditetradecanoyl-sn-glycerol 3-phosphate  (cytosol)

9. CDP-diacylglycerol synthetase (n-C14:0), EC 2.7.7.41
   H+ + CTP + 1,2-ditetradecanoyl-sn-glycerol 3-phosphate → Diphosphate + CDP-1,2-ditetradecanoylglycerol  (cytosol)

10. Phosphatidylglycerol synthase (n-C14:0)
   Glycerol 3-phosphate + CDP-1,2-ditetradecanoylglycerol → H+ + CMP + Phosphatidylglycerophosphate (ditetradecanoyl, n-C14:0)  (cytosol)

11. glycerol-3-phosphate acyltransferase (C14:1), EC 2.3.1.15
   cis-tetradec-7-enoyl-[acyl-carrier protein] (n-C14:1) + Glycerol 3-phosphate → acyl carrier protein + 1-tetradec-7-enoyl-sn-glycerol 3-phosphate  (cytosol)

12. 1-tetradec-7-enoyl-sn-glycerol 3-phosphate O-acyltransferase (n-C14:1), EC 2.3.1.51
   cis-tetradec-7-enoyl-[acyl-carrier protein] (n-C14:1) + 1-tetradec-7-enoyl-sn-glycerol 3-phosphate → acyl carrier protein + 1,2-ditetradec-7-enoyl-sn-glycerol 3-phosphate  (cytosol)

13. CDP-diacylglycerol synthetase (n-C14:1), EC 2.7.7.41
   H+ + CTP + 1,2-ditetradec-7-enoyl-sn-glycerol 3-phosphate → Diphosphate + CDP-1,2-ditetradec-7-enoylglycerol  (cytosol)

14. Phosphatidylglycerol synthase (n-C14:1)
   Glycerol 3-phosphate + CDP-1,2-ditetradec-7-enoylglycerol → H+ + CMP + Phosphatidylglycerophosphate (ditetradec-7-enoyl, n-C14:1)  (cytosol)

15. glycerol-3-phosphate acyltransferase (C16:0), EC 2.3.1.15
   Palmitoyl-ACP (n-C16:0ACP) + Glycerol 3-phosphate → acyl carrier protein + 1-hexadecanoyl-sn-glycerol 3-phosphate  (cytosol)

16. 1-hexadecanoyl-sn-glycerol 3-phosphate O-acyltransferase (n-C16:0), EC 2.3.1.51
   Palmitoyl-ACP (n-C16:0ACP) + 1-hexadecanoyl-sn-glycerol 3-phosphate → acyl carrier protein + 1,2-dihexadecanoyl-sn-glycerol 3-phosphate  (cytosol)

17. CDP-diacylglycerol synthetase (n-C16:0), EC 2.7.7.41
   H+ + CTP + 1,2-dihexadecanoyl-sn-glycerol 3-phosphate → Diphosphate + CDP-1,2-dihexadecanoylglycerol  (cytosol)

18. Phosphatidylglycerol synthase (n-C16:0), EC 2.7.8.5
   Glycerol 3-phosphate + CDP-1,2-dihexadecanoylglycerol → H+ + CMP + Phosphatidylglycerophosphate (dihexadecanoyl, n-C16:0)  (cytosol)

19. glycerol-3-phosphate acyltransferase (C16:1), EC 2.3.1.15
   cis-hexadec-9-enoyl-[acyl-carrier protein] (n-C16:1) + Glycerol 3-phosphate → acyl carrier protein + 1-hexadec-9-enoyl-sn-glycerol 3-phosphate  (cytosol)

20. 1-hexadec-7-enoyl-sn-glycerol 3-phosphate O-acyltransferase (n-C16:1), EC 2.3.1.51
   cis-hexadec-9-enoyl-[acyl-carrier protein] (n-C16:1) + 1-hexadec-9-enoyl-sn-glycerol 3-phosphate → acyl carrier protein + 1,2-dihexadec-9-enoyl-sn-glycerol 3-phosphate  (cytosol)

21. CDP-diacylglycerol synthetase (n-C16:1), EC 2.7.7.41
   H+ + CTP + 1,2-dihexadec-9-enoyl-sn-glycerol 3-phosphate → Diphosphate + CDP-1,2-dihexadec-9-enoylglycerol  (cytosol)

22. Phosphatidylglycerol synthase (n-C16:1), EC 2.7.8.5
   Glycerol 3-phosphate + CDP-1,2-dihexadec-9-enoylglycerol → H+ + CMP + Phosphatidylglycerophosphate (dihexadec-9-enoyl, n-C16:1)  (cytosol)

23. glycerol-3-phosphate acyltransferase (C18:0), EC 2.3.1.15
   Octadecanoyl-ACP (n-C18:0ACP) + Glycerol 3-phosphate → acyl carrier protein + 1-octadecanoyl-sn-glycerol 3-phosphate  (cytosol)

24. 1-octadecanoyl-sn-glycerol 3-phosphate O-acyltransferase (n-C18:0), EC 2.3.1.51
   Octadecanoyl-ACP (n-C18:0ACP) + 1-octadecanoyl-sn-glycerol 3-phosphate → acyl carrier protein + 1,2-dioctadecanoyl-sn-glycerol 3-phosphate  (cytosol)

25. CDP-diacylglycerol synthetase (n-C18:0), EC 2.7.7.41
   H+ + CTP + 1,2-dioctadecanoyl-sn-glycerol 3-phosphate → Diphosphate + CDP-1,2-dioctadecanoylglycerol  (cytosol)

26. Phosphatidylglycerol synthase (n-C18:0), EC 2.7.8.5
   Glycerol 3-phosphate + CDP-1,2-dioctadecanoylglycerol → H+ + CMP + Phosphatidylglycerophosphate (dioctadecanoyl, n-C18:0)  (cytosol)

27. glycerol-3-phosphate acyltransferase (C18:1), EC 2.3.1.15
   cis-octadec-11-enoyl-[acyl-carrier protein] (n-C18:1) + Glycerol 3-phosphate → acyl carrier protein + 1-octadec-11-enoyl-sn-glycerol 3-phosphate  (cytosol)

28. 1-octadec-7-enoyl-sn-glycerol 3-phosphate O-acyltransferase (n-C18:1), EC 2.3.1.51
   cis-octadec-11-enoyl-[acyl-carrier protein] (n-C18:1) + 1-octadec-11-enoyl-sn-glycerol 3-phosphate → acyl carrier protein + 1,2-dioctadec-11-enoyl-sn-glycerol 3-phosphate  (cytosol)

29. CDP-diacylglycerol synthetase (n-C18:1), EC 2.7.7.41
   H+ + CTP + 1,2-dioctadec-11-enoyl-sn-glycerol 3-phosphate → Diphosphate + CDP-1,2-dioctadec-11-enoylglycerol  (cytosol)

30. Phosphatidylglycerol synthase (n-C18:1), EC 2.7.8.5
   Glycerol 3-phosphate + CDP-1,2-dioctadec-11-enoylglycerol → H+ + CMP + Phosphatidylglycerophosphate (dioctadec-11-enoyl, n-C18:1)  (cytosol)

31. Glycerophosphodiester phosphodiesterase (Glycerophosphoethanolamine), EC 3.1.4.2, 3.1.4.46
   H2O + sn-Glycero-3-phosphoethanolamine → H+ + Glycerol 3-phosphate + Ethanolamine  (cytosol)

32. Glycerophosphodiester phosphodiesterase (Glycerophosphoserine), EC 3.1.4.46
   H2O + Glycerophosphoserine → H+ + L-Serine + Glycerol 3-phosphate  (cytosol)

33. Glycerophosphodiester phosphodiesterase (Glycerophosphoglycerol), EC 3.1.4.46
   H2O + Glycerophosphoglycerol → H+ + Glycerol 3-phosphate + Glycerol  (cytosol)

34. Glycerophosphodiester phosphodiesterase (Glycerophosphoinositol), EC 3.1.4.44
   H2O + sn-Glycero-3-phospho-1-inositol → H+ + Glycerol 3-phosphate + myo-Inositol  (cytosol)

Subsystem: Glycerophospholipid Metabolism